One subsystem of KBase model GCF_001655245.1, a genome-scale metabolic model of Mycolicibacterium vaccae 95051: 12 reactions and 12 genes.
The model file names no subsystems; reactions are grouped by the subsystem or pathway that their identifiers have in BiGG, VMH, KEGG or MetaCyc, so a group may be only a fragment of its pathway.

1. N-Ribosylnicotinamide:orthophosphate ribosyltransferase, EC 2.4.2.1
   Phosphate + N-Ribosylnicotinamide ⇌ H+ + Nicotinamide + Ribose 1-phosphate  (cytosol)
   Genes: MYVA_RS06645
   KEGG R02294

2. Nicotinamide amidohydrolase, EC 3.5.1.19, 3.5.1.4
   H2O + Nicotinamide → NH3 + Niacin  (cytosol)
   Genes: MYVA_RS08240 and MYVA_RS27520
   KEGG R01268

3. Nicotinate D-ribonucleoside:orthophosphate ribosyltransferase, EC 2.4.2.1
   Phosphate + Nicotinate D-ribonucleoside ⇌ H+ + Niacin + Ribose 1-phosphate  (cytosol)
   Genes: MYVA_RS06645
   KEGG R02295

4. Nicotinate D-ribonucleotide:diphosphate phosphoribosyltransferase, EC 2.4.2.11
   PPi + Nicotinate ribonucleotide ⇌ PRPP + Niacin  (cytosol)
   Genes: MYVA_RS20025
   KEGG R01724

5. Nicotinate-nucleotide:pyrophosphate phosphoribosyltransferase (carboxylating), EC 2.4.2.19
   H+ + PRPP + Quinolinate → CO2 + PPi + Nicotinate ribonucleotide  (cytosol)
   Genes: MYVA_RS13130
   KEGG R03348

6. ATP:nicotinamide-nucleotide adenylyltransferase, EC 2.7.7.1, 2.7.7.18
   ATP + Nicotinate ribonucleotide ⇌ PPi + Deamido-NAD  (cytosol)
   Genes: MYVA_RS18310
   KEGG R03005

7. Deamido-NAD+:L-glutamine amido-ligase (AMP-forming), EC 6.3.5.1
   H2O + ATP + L-Glutamine + Deamido-NAD → NAD + PPi + AMP + L-Glutamate + 2 H+  (cytosol)
   Genes: MYVA_RS18365
   KEGG R00257

8. deamido-NAD+:ammonia ligase (AMP-forming), EC 6.3.1.5, 6.3.5.1
   ATP + NH3 + Deamido-NAD → NAD + PPi + AMP + 2 H+  (cytosol)
   Genes: MYVA_RS18365
   KEGG R00189

9. NADPH:NAD+ oxidoreductase (B-specific), EC 1.6.1.1, 1.6.1.2, 1.6.1.3
   NAD + NADPH ⇌ NADH + NADP  (cytosol)
   Genes: MYVA_RS00570 or MYVA_RS00565
   KEGG R00112

10. ATP:NAD+ 2'-phosphotransferase, EC 2.7.1.23
   ATP + NAD ⇌ NADP + ADP + H+  (cytosol)
   Genes: MYVA_RS13735
   KEGG R00104

11. L-aspartate:oxygen oxidoreductase, EC 1.4.3.16
   O2 + L-Aspartate → H2O2 + H+ + Iminoaspartate  (cytosol)
   Genes: MYVA_RS13125
   KEGG R00481

12. glycerone phosphate:iminosuccinate alkyltransferase (cyclizing), EC 2.5.1.72
   Glycerone-phosphate + Iminoaspartate → 2 H2O + Phosphate + Quinolinate  (cytosol)
   Genes: MYVA_RS13120
   KEGG R04292

Subsystem: Nicotinate and nicotinamide metabolism